AGORA2 Clostridium bolteae 90A9: Inositol phosphate metabolism
Organism: Clostridium bolteae 90A9
8 reactions and 5 genes.

1. 2-Inosose dehydratase, EC 4.2.1.44
   2-Inosose → D-2,3-Diketo 4-deoxy-epi-inositol + H2O  (cytosol)
   Genes: HMPREF1085_RS26115
   MetaNetX MNXR73960

2. D-2,3-Dikety 4-deoxy-epi-inisitol dehydratase, EC 3.7.1.22
   D-2,3-Diketo 4-deoxy-epi-inositol + H2O → 5-Deoxy glucuronic acid + H+  (cytosol)
   Genes: HMPREF1085_RS04250
   MetaNetX MNXR75503

3. ATP:1D-Myo-Inositol-1, 3, 4-Trisphosphate 5-Phosphotransferase, EC 2.7.1.159
   ATP + 1D-myo-inositol 1,3,4-trisphosphate(6-) → ADP + H+ + 1D-myo-inositol 1,3,4,5-tetrakisphosphate(8-)  (cytosol)
   Genes: HMPREF1085_RS19700
   Rhea 13256; KEGG R03428

4. Inositol-1, 3, 4-Trisphosphate 6-Kinase, EC 2.7.1.134
   ATP + 1D-myo-inositol 1,3,4-trisphosphate(6-) → ADP + H+ + myo-inositol 1,3,4,6-tetrakisphosphate(8-)  (cytosol)
   Genes: HMPREF1085_RS19700

5. Myo-Inositol 1-Phosphatase, EC 3.1.3.25
   H2O + 1D-myo-inositol 1-phosphate(2-) → myo-inositol + phosphate  (cytosol)
   Genes: HMPREF1085_RS08950
   Rhea 27673; KEGG R01185; MetaNetX MNXR101570

6. Myo-Inositol 3-Phosphatase, EC 3.1.3.25
   H2O + 1D-myo-inositol 3-phosphate(2-) → myo-inositol + phosphate  (cytosol)
   Genes: HMPREF1085_RS08950
   Rhea 30742; KEGG R01187; MetaNetX MNXR101574

7. Myo-Inositol 4-Phosphatase, EC 3.1.3.25
   H2O + 1D-myo-inositol 4-phosphate(2-) → myo-inositol + phosphate  (cytosol)
   Genes: HMPREF1085_RS08950
   Rhea 30738; KEGG R01186; MetaNetX MNXR101579

8. ATP:1-phosphatidyl-1D-myo-inositol-4-phosphate 5-phosphotransferase
   ATP + 1-phosphatidyl-1D-myo-inositol 4-phosphate(3-) ⇌ ADP + H+ + phosphatidylinositol 4,5-bisphosphate  (cytosol)
   Genes: HMPREF1085_RS24290 [WP_002577539.1]